Purine metabolism in Lacticaseibacillus rhamnosus
Subsystem of Lactobacillus rhamnosus strain Lrh8 (Tjmoutinho/Lactobacillus), a genome-scale metabolic model of Lacticaseibacillus rhamnosus. It holds 52 reactions and 40 genes.
The model file names no subsystems; reactions are grouped by the subsystem or pathway that their identifiers have in BiGG, VMH, KEGG or MetaCyc, so a group may be only a fragment of its pathway.

1. ATP phosphohydrolase (protein-secreting) (rxn00062_c), EC 3.6.1.15, 3.6.1.3, 3.6.1.5
   H2O + ATP -> ADP + Phosphate + H+  (cytosol)
   Genes: 47715_._138_._peg_._1926 or 47715_._138_._peg_._2173

2. guanosine-3',5'-bis(diphosphate) 3'-diphosphohydrolase (rxn00242_c), EC 3.1.7.2
   H2O + Guanosine 3',5'-bis(diphosphate) -> PPi + GDP  (cytosol)
   Genes: 47715_._138_._peg_._2641

3. ATP:AMP phosphotransferase (rxn00097_c), EC 2.7.4.3
   ATP + AMP + H+ <-> 2 ADP  (cytosol)
   Genes: 47715_._138_._peg_._2077

4. 2'-Deoxyguanosine 5'-triphosphate:oxydized-thioredoxin 2'-oxidoreductase (rxn05234_c), EC 1.17.4.2
   GTP + trdrd -> H2O + dGTP + trdox  (cytosol)
   Genes: 47715_._138_._peg_._579

5. ATP:dGDP phosphotransferase (rxn01353_c), EC 2.7.4.6
   ATP + dGDP <-> ADP + dGTP  (cytosol)
   Genes: 47715_._138_._peg_._2852

6. ATP:deoxyguanosine 5'-phosphotransferase (rxn01444_c), EC 2.7.1.113
   ATP + Deoxyguanosine <-> ADP + H+ + dGMP  (cytosol)
   Genes: (47715_._138_._peg_._2213 and 47715_._138_._peg_._2213) or 47715_._138_._peg_._2213

7. ATP:(d)GMP phosphotransferase (rxn01509_c), EC 2.7.4.12, 2.7.4.8
   ATP + H+ + dGMP <-> ADP + dGDP  (cytosol)
   Genes: 47715_._138_._peg_._1330 or 47715_._138_._peg_._1330

8. 5-phosphoribosylamine:diphosphate phospho-alpha-D-ribosyltransferase (glutamate-amidating) (rxn00790_c), EC 2.4.2.14
   H2O + L-Glutamine + PRPP -> PPi + L-Glutamate + H+ + 5-Phosphoribosylamine  (cytosol)
   Genes: (47715_._138_._peg_._2804 or 47715_._138_._peg_._2858) or 47715_._138_._peg_._540

9. 5-Phospho-D-ribosylamine:glycine ligase (ADP-forming) (rxn02895_c), EC 6.3.4.13
   ATP + Glycine + 5-Phosphoribosylamine -> ADP + Phosphate + H+ + GAR  (cytosol)
   Genes: 47715_._138_._peg_._2808

10. 10-Formyltetrahydrofolate:5'-phosphoribosylglycinamide formyltransferase (rxn03004_c), EC 2.1.2.2
   10-Formyltetrahydrofolate + GAR <-> H+ + Tetrahydrofolate + N-Formyl-GAR  (cytosol)
   Genes: 47715_._138_._peg_._2806 or 47715_._138_._peg_._2806

11. 10-Formyltetrahydrofolate:5'-phosphoribosyl-5-amino-4-imidazolecarboxamide formyltransferase (rxn03137_c), EC 2.1.2.3
   10-Formyltetrahydrofolate + AICAR <-> Tetrahydrofolate + FAICAR  (cytosol)
   Genes: 47715_._138_._peg_._2807 and 47715_._138_._peg_._2807

12. IMP 1,2-hydrolase (decyclizing) (rxn00832_c), EC 2.1.2.3, 3.5.4.10
   H2O + IMP <-> FAICAR  (cytosol)
   Genes: 47715_._138_._peg_._2807 and 47715_._138_._peg_._2807

13. 5'-Phosphoribosylformylglycinamide:L-glutamine amido-ligase (ADP-forming) (rxn03084_c), EC 6.3.5.3
   H2O + ATP + L-Glutamine + N-Formyl-GAR -> ADP + Phosphate + L-Glutamate + H+ + 5'-Phosphoribosylformylglycinamidine  (cytosol)
   Genes: 47715_._138_._peg_._2859 and 47715_._138_._peg_._2860 and 47715_._138_._peg_._2861

14. 2-(Formamido)-N1-(5-phosphoribosyl)acetamidine cyclo-ligase (ADP-forming) (rxn02937_c), EC 6.3.3.1
   ATP + 5'-Phosphoribosylformylglycinamidine <-> ADP + Phosphate + H+ + AIR  (cytosol)
   Genes: 47715_._138_._peg_._2805 or 47715_._138_._peg_._2805

15. ATP:GDP phosphotransferase (rxn00237_c), EC 2.7.4.6
   ATP + GDP <-> ADP + GTP  (cytosol)
   Genes: 47715_._138_._peg_._2852

16. guanosine:phosphate alpha-D-ribosyltransferase (rxn01548_c), EC 2.4.2.1, 2.4.2.15
   Phosphate + Guanosine <-> Guanine + Ribose 1-phosphate  (cytosol)
   Genes: 47715_._138_._peg_._2321

17. GMP:diphosphate 5-phospho-alpha-D-ribosyltransferase (rxn00915_c), EC 2.4.2.22, 2.4.2.7, 2.4.2.8
   PRPP + Guanine -> PPi + H+ + GMP  (cytosol)
   Genes: 47715_._138_._peg_._1361

18. inosine-5'-phosphate:NADP+ oxidoreductase (aminating) (rxn00837_c), EC 1.6.6.8, 1.7.1.7
   NADPH + 2 H+ + GMP -> NADP + NH3 + IMP  (cytosol)
   Genes: 47715_._138_._peg_._901

19. IMP:L-aspartate ligase (GDP-forming) (rxn00838_c), EC 6.3.4.4
   GTP + L-Aspartate + IMP -> Phosphate + GDP + 2 H+ + Adenylosuccinate  (cytosol)
   Genes: 47715_._138_._peg_._574

20. N6-(1,2-dicarboxyethyl)AMP AMP-lyase (fumarate-forming) (rxn00800_c), EC 4.3.2.2
   Adenylosuccinate <-> AMP + Fumarate  (cytosol)
   Genes: 47715_._138_._peg_._189 or 47715_._138_._peg_._189

21. 1-(5'-Phosphoribosyl)-5-amino-4-(N-succinocarboxamide)-imidazole AMP-lyase (rxn03136_c), EC 4.3.2.2
   SAICAR <-> H+ + Fumarate + AICAR  (cytosol)
   Genes: 47715_._138_._peg_._189 or 47715_._138_._peg_._189

22. IMP:NAD+ oxidoreductase (rxn00834_c), EC 1.1.1.205
   H2O + NAD + IMP <-> NADH + H+ + XMP  (cytosol)
   Genes: 47715_._138_._peg_._1610

23. ATP:GMP phosphotransferase (rxn00239_c), EC 2.7.4.8
   ATP + H+ + GMP <-> ADP + GDP  (cytosol)
   Genes: 47715_._138_._peg_._1330 or 47715_._138_._peg_._1330

24. Deoxyguanosine:orthophosphate ribosyltransferase (rxn01446_c), EC 2.4.2.1, 2.4.2.4
   Phosphate + Deoxyguanosine <-> Guanine + deoxyribose-1-phosphate  (cytosol)
   Genes: 47715_._138_._peg_._2321

25. Guanine aminohydrolase (rxn01225_c), EC 3.5.4.3
   H2O + H+ + Guanine -> NH3 + XAN  (cytosol)
   Genes: 47715_._138_._peg_._266 or 47715_._138_._peg_._946

26. XMP:pyrophosphate phosphoribosyltransferase (rxn01544_c), EC 2.4.2.22, 2.4.2.8
   PRPP + XAN -> PPi + H+ + XMP  (cytosol)
   Genes: 47715_._138_._peg_._1361 or 47715_._138_._peg_._186

27. Xanthosine:orthophosphate ribosyltransferase (rxn01649_c), EC 2.4.2.-, 2.4.2.1
   Phosphate + Xanthosine <-> XAN + Ribose 1-phosphate  (cytosol)
   Genes: 47715_._138_._peg_._2321

28. inosine:phosphate alpha-D-ribosyltransferase (rxn01358_c), EC 2.4.2.1, 2.4.2.15
   Phosphate + Inosine <-> HYXN + Ribose 1-phosphate  (cytosol)
   Genes: 47715_._138_._peg_._2321

29. IMP:diphosphate phospho-D-ribosyltransferase (rxn00836_c), EC 2.4.2.8
   PRPP + HYXN -> PPi + H+ + IMP  (cytosol)
   Genes: 47715_._138_._peg_._1361

30. Deoxyinosine:orthophosphate ribosyltransferase (rxn01985_c), EC 2.4.2.1, 2.4.2.4
   Phosphate + Deoxyinosine <-> HYXN + deoxyribose-1-phosphate  (cytosol)
   Genes: 47715_._138_._peg_._2321

31. Deoxyadenosine:orthophosphate ribosyltransferase (rxn01859_c), EC 2.4.2.1
   Phosphate + Deoxyadenosine <-> Adenine + deoxyribose-1-phosphate  (cytosol)
   Genes: 47715_._138_._peg_._2321

32. AMP:diphosphate phospho-D-ribosyltransferase (rxn00139_c), EC 2.4.2.7, 2.4.2.8
   PRPP + Adenine -> PPi + AMP + H+  (cytosol)
   Genes: 47715_._138_._peg_._2117

33. Adenosine:phosphate alpha-D-ribosyltransferase (rxn01138_c), EC 2.4.2.1
   Phosphate + Adenosine <-> Adenine + Ribose 1-phosphate  (cytosol)
   Genes: 47715_._138_._peg_._2321

34. urate-3-ribonucleoside:phosphate D-ribosyltransferase (rxn06205_c), EC 2.4.2.16
   Phosphate + Urate-3-ribonucleoside <-> Urate + Ribose 1-phosphate  (cytosol)
   Genes: 47715_._138_._peg_._945

35. 1-(5-Phosphoribosyl)-5-amino-4-carboxyimidazole:L-aspartate ligase (ADP-forming) (rxn03147_c), EC 6.3.2.6
   ATP + L-Aspartate + 5'-Phosphoribosyl-4-carboxy-5-aminoimidazole -> ADP + Phosphate + H+ + SAICAR  (cytosol)
   Genes: 47715_._138_._peg_._2862 or 47715_._138_._peg_._2805

36. ATP:IDP phosphotransferase (rxn00515_c), EC 2.7.4.6
   ATP + IDP <-> ADP + ITP  (cytosol)
   Genes: 47715_._138_._peg_._2852

37. ADPribose ribophosphohydrolase (rxn00775_c), EC 3.6.1.-, 3.6.1.13, 3.6.1.21
   H2O + ADPribose -> AMP + 2 H+ + ribose-5-phosphate  (cytosol)
   Genes: 47715_._138_._peg_._2834 or 47715_._138_._peg_._681

38. ATP:deoxyadenosine 5'-phosphotransferase (rxn01508_c), EC 2.7.1.76
   ATP + Deoxyadenosine <-> ADP + H+ + dAMP  (cytosol)
   Genes: 47715_._138_._peg_._2213 and 47715_._138_._peg_._2213

39. ATP:dAMP phosphotransferase (rxn01127_c), EC 2.7.4.11, 2.7.4.3
   ATP + H+ + dAMP <-> ADP + dADP  (cytosol)
   Genes: 47715_._138_._peg_._2077

40. ATP:dADP phosphotransferase (rxn00839_c), EC 2.7.4.6
   ATP + dADP <-> ADP + dATP  (cytosol)
   Genes: 47715_._138_._peg_._2852

41. 2'-Deoxyadenosine 5'-diphosphate:oxidized-thioredoxin 2'-oxidoreductase (rxn05231_c), EC 1.17.4.1
   ADP + trdrd -> H2O + dADP + trdox  (cytosol)
   Genes: 47715_._138_._peg_._1210 and 47715_._138_._peg_._653 and 47715_._138_._peg_._654

42. ATP:GTP 3'-diphosphotransferase (rxn00303_c), EC 2.7.6.5
   ATP + GTP <-> AMP + 2 H+ + Guanosine 5'-triphosphate,3'-diphosphate  (cytosol)
   Genes: 47715_._138_._peg_._2641 or 47715_._138_._peg_._910

43. ATP diphosphate-lyase (cyclizing; 3',5'-cyclic-AMP-forming) (rxn00065_c), EC 4.6.1.1
   ATP -> PPi + H+ + cAMP  (cytosol)
   Genes: 47715_._138_._peg_._911 or 47715_._138_._peg_._911

44. 2',3'-Cyclic AMP 3'-nucleotidohydrolase (rxn02521_c), EC 3.1.4.16
   H2O + 2',3'-Cyclic AMP -> H+ + 3'-AMP  (cytosol)
   Genes: 47715_._138_._peg_._759

45. 2',3'-Cyclic GMP 3'-nucleotidohydrolase (rxn03483_c), EC 3.1.4.16
   H2O + 2',3'-Cyclic GMP -> H+ + Gp  (cytosol)
   Genes: 47715_._138_._peg_._759

46. ATP:adenosine 5'-phosphotransferase (rxn00134_c), EC 2.7.1.20, 2.7.1.74
   ATP + Adenosine <-> ADP + AMP + H+  (cytosol)
   Genes: 47715_._138_._peg_._1805

47. 2'-Deoxyguanosine 5'-diphosphate:oxidized-thioredoxin 2'-oxidoreductase (rxn05233_c), EC 1.17.4.1
   GDP + trdrd -> H2O + dGDP + trdox  (cytosol)
   Genes: 47715_._138_._peg_._1210 and 47715_._138_._peg_._653 and 47715_._138_._peg_._654

48. 5-Hydroxyisourate amidohydrolase (rxn04453_c), EC 3.5.2.17
   H2O + 5-Hydroxyisourate -> H+ + 5-Hydroxy-2-oxo-4-ureido-2,5-dihydro-1H-imidazole-5-carboxylate  (cytosol)
   Genes: 47715_._138_._peg_._670

49. rxn04457 (rxn04457_c)
   5-Hydroxy-2-oxo-4-ureido-2,5-dihydro-1H-imidazole-5-carboxylate -> CO2 + (R)-Allantoin  (cytosol)

50. Deoxyadenosine aminohydrolase (rxn01858_c), EC 3.5.4.4
   H2O + H+ + Deoxyadenosine -> NH3 + Deoxyinosine  (cytosol)
   Genes: 47715_._138_._peg_._946

51. Adenosine aminohydrolase (rxn01137_c), EC 3.5.4.4
   H2O + H+ + Adenosine -> NH3 + Inosine  (cytosol)
   Genes: 47715_._138_._peg_._946

52. 2'-Deoxyadenosine 5'-triphosphate:oxydized-thioredoxin 2'-oxidoreductase (rxn05232_c), EC 1.17.4.2
   ATP + trdrd -> H2O + dATP + trdox  (cytosol)
   Genes: 47715_._138_._peg_._579

Genes: 47715_._138_._peg_._1361, 47715_._138_._peg_._1926, 47715_._138_._peg_._2173, 47715_._138_._peg_._2321, 47715_._138_._peg_._189, 47715_._138_._peg_._2641, 47715_._138_._peg_._901, 47715_._138_._peg_._2077, 47715_._138_._peg_._579, 47715_._138_._peg_._2213, 47715_._138_._peg_._2117, 47715_._138_._peg_._2804, 47715_._138_._peg_._2858, 47715_._138_._peg_._540, 47715_._138_._peg_._2852, 47715_._138_._peg_._574, 47715_._138_._peg_._1330, 47715_._138_._peg_._2862, 47715_._138_._peg_._2805, 47715_._138_._peg_._186, 47715_._138_._peg_._2807, 47715_._138_._peg_._2834, 47715_._138_._peg_._681, 47715_._138_._peg_._2808, 47715_._138_._peg_._945, 47715_._138_._peg_._1210, 47715_._138_._peg_._653, 47715_._138_._peg_._654, 47715_._138_._peg_._910, 47715_._138_._peg_._911, 47715_._138_._peg_._759, 47715_._138_._peg_._1610, 47715_._138_._peg_._2859, 47715_._138_._peg_._2860, 47715_._138_._peg_._2861, 47715_._138_._peg_._1805, 47715_._138_._peg_._670, 47715_._138_._peg_._266, 47715_._138_._peg_._946, 47715_._138_._peg_._2806